Alanine, aspartate and glutamate metabolism in an organism or community that the file does not name
Subsystem of Model Exported from COBRA Toolbox (emilpaulitz/PCM), a genome-scale metabolic model of an organism or community that the file does not name. It holds 39 reactions and 17 genes.

- adenylo-succinate + 1.83419 prot_G00112 → Adenosine 5-monophosphate + Fumarate in the chloroplast. N6-(1,2-dicarboxyethyl)AMP AMP-lyase (fumarate-forming) (EC 4.3.2.2), encoded by ATYo_0_1G41590.
- L-Arginine + 2 H+, proton + Fumarate + 0.00456513 prot_G01385 → N-(L-Arginino)succinate in the chloroplast. 2-(Nomega-L-arginino)succinate arginine-lyase (fumarate-forming) (reversible) (EC 4.3.2.1), encoded by ATYo_0_5G19120.
- N-(L-Arginino)succinate + 0.00456513 prot_G01385 → L-Arginine + 2 H+, proton + Fumarate in the chloroplast. 2-(Nomega-L-arginino)succinate arginine-lyase (fumarate-forming) (EC 4.3.2.1), encoded by ATYo_0_5G19120.
- NADH + alpha-Ketoglutarate, 2-Oxoglutarate + Glutamine + H+, proton + 0.801508 prot_G01531 → 2 Glutamate + NAD+ in the chloroplast. L-glutamate:NAD+ oxidoreductase (transaminating) (EC 1.4.1.14), encoded by ATYo_0_5G52280.
- H2O, water + Glutamate + NAD+ + 0.414779 prot_Q9LV03 → NADH + alpha-Ketoglutarate, 2-Oxoglutarate + H+, proton + Ammonia in the chloroplast. L-glutamate:NAD+ oxidoreductase (deaminating) (EC 1.4.1.14, 1.4.1.2, 1.4.1.3), encoded by At5g53460. Imported from aragem model, gpr from Uniprot
- NADPH + alpha-Ketoglutarate, 2-Oxoglutarate + Glutamine + H+, proton + 1.33903 prot_G01531 → NADP+ + 2 Glutamate in the chloroplast. L-glutamate:NADP+ oxidoreductase (transaminating) (EC 1.4.1.13), encoded by ATYo_0_5G52280.
- H2O, water + NADP+ + Glutamate + 0.447846 prot_standard → NADPH + alpha-Ketoglutarate, 2-Oxoglutarate + H+, proton + Ammonia in the chloroplast. L-glutamate:NADP+ oxidoreductase (deaminating) (EC 1.4.1.13, 1.4.1.3, 1.4.1.4), no gene assigned. Imported from aragem model, gpr from Uniprot
- NADH + alpha-Ketoglutarate, 2-Oxoglutarate + H+, proton + Ammonia + 0.168154 prot_Q9LV03 → H2O, water + Glutamate + NAD+ in the chloroplast. L-glutamate:NAD+ oxidoreductase (deaminating) (reversible) (EC 1.4.1.14, 1.4.1.2, 1.4.1.3), encoded by At5g53460. Imported from aragem model, gpr from Uniprot
- H2O, water + 2 Adenosine 5-triphosphate + CO2, carbon dioxide + Ammonia + 6.30003 prot_Q42601 → 2 Adenosine 5-diphosphate + Orthophosphate + 3 H+, proton + Carbamoyl phosphate in the chloroplast. carbon-dioxide:ammonia ligase (ADP-forming,carbamate-phosphorylating) (EC 6.3.4.16), encoded by At1g29900. Imported from aragem model, gpr from Uniprot
- NADPH + alpha-Ketoglutarate, 2-Oxoglutarate + H+, proton + Ammonia + 0.447846 prot_standard → H2O, water + NADP+ + Glutamate in the chloroplast. L-glutamate:NADP+ oxidoreductase (deaminating) (reversible) (EC 1.4.1.13, 1.4.1.3, 1.4.1.4), no gene assigned. Imported from aragem model, gpr from Uniprot
- H2O, water + Glutamine + 2.9523 prot_G00417 → Glutamate + Ammonia in the chloroplast. L-glutamine amidohydrolase (EC 1.4.7.1, 2.6.1.85, 6.3.4.2, 6.3.5.5), encoded by ATYo_0_2G27870.
- Glutamate + H+, proton + 0.447846 prot_standard → 4-Aminobutanoate + CO2, carbon dioxide in the chloroplast. L-glutamate 1-carboxy-lyase (4-aminobutanoate-forming) (EC 4.1.1.15), no gene assigned. Evidence and GPR from Uniprot or BRENDA
- alpha-Ketoglutarate, 2-Oxoglutarate + H+, proton + 4-Aminobutanoate + 0.447846 prot_standard → Glutamate + Succinate semialdehyde in the chloroplast. 4-aminobutanoate:2-oxoglutarate aminotransferase (EC 2.6.1.19), no gene assigned. Evidence and GPR from Uniprot or BRENDA
- Glutamate + Oxaloacetate + 0.0205236 prot_G00526 → alpha-Ketoglutarate, 2-Oxoglutarate + Aspartate in the chloroplast. L-Aspartate:2-oxoglutarate aminotransferase (reversible) (EC 2.6.1.1), encoded by ATYo_0_2G21800.
- alpha-Ketoglutarate, 2-Oxoglutarate + Aspartate + 0.0205236 prot_G00526 → Glutamate + Oxaloacetate in the chloroplast. L-Aspartate:2-oxoglutarate aminotransferase (EC 2.6.1.1), encoded by ATYo_0_2G21800.
- Glutamate + Oxaloacetate + 0.0206248 prot_G01093 → alpha-Ketoglutarate, 2-Oxoglutarate + Aspartate in the chloroplast. L-Aspartate:2-oxoglutarate aminotransferase (reversible) (EC 2.6.1.1), encoded by ATYo_0_4G39360.
- alpha-Ketoglutarate, 2-Oxoglutarate + Aspartate + 0.0206248 prot_G01093 → Glutamate + Oxaloacetate in the chloroplast. L-Aspartate:2-oxoglutarate aminotransferase (EC 2.6.1.1), encoded by ATYo_0_4G39360.
- Diphosphate, Pyrophosphate + Glutamate + 5-phospho-beta-D-ribosylaminium + 0.00688849 prot_G00554 → H2O, water + Glutamine + 5-Phosphoribosyl 1-pyrophosphate in the chloroplast. 5-phosphoribosylamine:diphosphate phospho-alpha-D-ribosyltransferase (glutamate-amidating) (EC 2.4.2.14), encoded by ATYo_0_2G16540.
- H2O, water + Glutamine + 5.08203 prot_G00523 → Glutamate + Ammonia in the chloroplast. L-glutamine amidohydrolase (EC 1.4.7.1, 2.6.1.85, 6.3.4.2, 6.3.5.5), encoded by ATYo_0_2G39660.
- Diphosphate, Pyrophosphate + Glutamate + 5-phospho-beta-D-ribosylaminium + 0.00679554 prot_G01166 → H2O, water + Glutamine + 5-Phosphoribosyl 1-pyrophosphate in the chloroplast. 5-phosphoribosylamine:diphosphate phospho-alpha-D-ribosyltransferase (glutamate-amidating) (EC 2.4.2.14), encoded by ATYo_0_4G42260.
- H2O, water + Glutamine + 5.05549 prot_G01458 → Glutamate + Ammonia in the chloroplast. L-glutamine amidohydrolase (EC 1.4.7.1, 2.6.1.85, 6.3.4.2, 6.3.5.5), encoded by ATYo_0_5G12970.
- Diphosphate, Pyrophosphate + Glutamate + 5-phospho-beta-D-ribosylaminium + 0.00646835 prot_G01108 → H2O, water + Glutamine + 5-Phosphoribosyl 1-pyrophosphate in the chloroplast. 5-phosphoribosylamine:diphosphate phospho-alpha-D-ribosyltransferase (glutamate-amidating) (EC 2.4.2.14), encoded by ATYo_0_4G46230.
- H2O, water + Glutamine + 6.92661 prot_G01531 → Glutamate + Ammonia in the chloroplast. L-glutamine amidohydrolase (EC 1.4.7.1, 2.6.1.85, 6.3.4.2, 6.3.5.5), encoded by ATYo_0_5G52280.
- Glutamate + Succinate semialdehyde + 0.447846 prot_standard → alpha-Ketoglutarate, 2-Oxoglutarate + H+, proton + 4-Aminobutanoate in the chloroplast. 4-aminobutanoate:2-oxoglutarate aminotransferase (reversible) (EC 2.6.1.19), no gene assigned. Evidence and GPR from Uniprot or BRENDA
- H2O, water + 2-Oxoglutaramate + 0.0577463 prot_Q8RUF8 → alpha-Ketoglutarate, 2-Oxoglutarate + H+, proton + Ammonia in the chloroplast. 2-oxoglutaramate amidohydrolase (EC 3.5.1.111, 3.5.1.3), encoded by At5g12040. Imported from aragem model, gpr from Uniprot
- H2O, water + 2-Oxosuccinamate + 9.74155 prot_Q8RUF8 → Oxaloacetate + H+, proton + Ammonia in the chloroplast. 2-oxosuccinamate amidohydrolase (EC 3.5.1.3), encoded by At5g12040. Imported from aragem model, gpr from Uniprot
- Oxaloacetate + L-Alanine + 0.0917267 prot_G00526 → Pyruvate + Aspartate in the chloroplast. Asp aminotransferase (EC 2.6.1.12), encoded by ATYo_0_2G21800.
- Pyruvate + Aspartate + 0.16866 prot_G00526 → Oxaloacetate + L-Alanine in the chloroplast. Asp aminotransferase (reversible) (EC 2.6.1.12), encoded by ATYo_0_2G21800.
- Oxaloacetate + L-Alanine + 0.00607673 prot_G01093 → Pyruvate + Aspartate in the chloroplast. Asp aminotransferase (EC 2.6.1.12), encoded by ATYo_0_4G39360.
- Pyruvate + Aspartate + 0.0139394 prot_G01093 → Oxaloacetate + L-Alanine in the chloroplast. Asp aminotransferase (reversible) (EC 2.6.1.12), encoded by ATYo_0_4G39360.
- H2O, water + O2, oxygen + Aspartate + 1.56284 prot_G01350 → Hydrogen peroxide + Oxaloacetate + Ammonia in the chloroplast. L-Aspartic acid:oxygen oxidoreductase (deaminating) (EC 1.4.3.16), encoded by ATYo_0_5G22500.
- H2O, water + Adenosine 5-triphosphate + Aspartate + Glutamine + 0.447846 prot_standard → Adenosine 5-monophosphate + Diphosphate, Pyrophosphate + Glutamate + H+, proton + L-Asparagine in the chloroplast. L-aspartate:L-glutamine amido-ligase (AMP-forming) (EC 6.3.5.4), no gene assigned.
- H2O, water + L-Asparagine + 0.447846 prot_standard → Aspartate + Ammonia in the chloroplast. L-asparagine amidohydrolase (EC 3.5.1.1, 3.5.1.38, 3.5.5.4), no gene assigned. Evidence and GPR from Uniprot or BRENDA
- Adenosine 5-triphosphate + Aspartate + L-Citrulline + 0.723137 prot_G00976 → Adenosine 5-monophosphate + Diphosphate, Pyrophosphate + N-(L-Arginino)succinate in the chloroplast. L-Citrulline:L-aspartate ligase (AMP-forming) (EC 6.3.4.5), encoded by ATYo_0_4G32110.
- H2O, water + Succinate semialdehyde + NAD+ + 0.447846 prot_standard → NADH + Succinate + H+, proton in the chloroplast. succinate-semialdehyde:NAD+ oxidoreductase (EC 1.2.1.16, 1.2.1.24), no gene assigned. Evidence and GPR from Uniprot or BRENDA
- H2O, water + Glutamine + 5-Phosphoribosyl 1-pyrophosphate + 0.00688849 prot_G00554 → Diphosphate, Pyrophosphate + Glutamate + 5-phospho-beta-D-ribosylaminium in the chloroplast. 5-phosphoribosylamine:diphosphate phospho-alpha-D-ribosyltransferase (glutamate-amidating) (reversible) (EC 2.4.2.14), encoded by ATYo_0_2G16540.
- H2O, water + Glutamine + 5-Phosphoribosyl 1-pyrophosphate + 0.00679554 prot_G01166 → Diphosphate, Pyrophosphate + Glutamate + 5-phospho-beta-D-ribosylaminium in the chloroplast. 5-phosphoribosylamine:diphosphate phospho-alpha-D-ribosyltransferase (glutamate-amidating) (reversible) (EC 2.4.2.14), encoded by ATYo_0_4G42260.
- H2O, water + Glutamine + 5-Phosphoribosyl 1-pyrophosphate + 0.00646835 prot_G01108 → Diphosphate, Pyrophosphate + Glutamate + 5-phospho-beta-D-ribosylaminium in the chloroplast. 5-phosphoribosylamine:diphosphate phospho-alpha-D-ribosyltransferase (glutamate-amidating) (reversible) (EC 2.4.2.14), encoded by ATYo_0_4G46230.
- adenylo-succinate + 1.85419 prot_G01073 → Adenosine 5-monophosphate + Fumarate in the chloroplast. N6-(1,2-dicarboxyethyl)AMP AMP-lyase (fumarate-forming) (EC 4.3.2.2), encoded by ATYo_0_4G25990.